Pathway: Glycolysis / Gluconeogenesis - Enterobacter sp. JJBC
KEGG pathway entj00010
Organism: Enterobacter sp. JJBC (Prokaryotes > Bacteria > Enterobacteria > Enterobacter)
Genes are placed on KEGG's reference pathway by orthology. The organism may not use every step.
Only part of this genome's gene assignments is listed here.
Class: Metabolism > Carbohydrate metabolism

[Glycolysis (Embden-Meyerhof pathway), glucose => pyruvate (module M00001, complete in this genome)]
Step 1: alpha-D-Glucose => alpha-D-Glucose 6-phosphate. ATP + alpha-D-Glucose <=> ADP + alpha-D-Glucose 6-phosphate (R01786, EC 2.7.1.2). Catalysed by glucokinase: glk (RY075_16230).
Step 2: alpha-D-Glucose 6-phosphate <=> D-Fructose 6-phosphate (R13199, EC 5.3.1.9). Catalysed by glucose-6-phosphate isomerase: pgi (RY075_01500).
Step 3: D-Fructose 6-phosphate => D-Fructose 1,6-bisphosphate. ATP + D-Fructose 6-phosphate <=> ADP + D-Fructose 1,6-bisphosphate (R00756, EC 2.7.1.11). Catalysed by 6-phosphofructokinase 1: pfkA (RY075_22700); 6-phosphofructokinase 2: pfkB (RY075_09485).
Step 4: D-Fructose 1,6-bisphosphate <=> Glycerone phosphate + D-Glyceraldehyde 3-phosphate (R01068, EC 4.1.2.13). Catalysed by fructose-bisphosphate aldolase, class I: fbaB (RY075_15190).
Step 5: Glycerone phosphate <=> D-Glyceraldehyde 3-phosphate. D-Glyceraldehyde 3-phosphate <=> Glycerone phosphate (R01015, EC 5.3.1.1). Catalysed by triosephosphate isomerase (TIM): tpiA (RY075_22680).
Step 6: D-Glyceraldehyde 3-phosphate <=> 3-Phospho-D-glyceroyl phosphate. D-Glyceraldehyde 3-phosphate + Orthophosphate + NAD+ <=> 3-Phospho-D-glyceroyl phosphate + NADH + H+ (R01061, EC 1.2.1.12). Catalysed by glyceraldehyde 3-phosphate dehydrogenase (phosphorylating): gapA (RY075_09255), gap (RY075_13705).
Step 7: 3-Phospho-D-glyceroyl phosphate <=> 3-Phospho-D-glycerate. ATP + 3-Phospho-D-glycerate <=> ADP + 3-Phospho-D-glyceroyl phosphate (R01512, EC 2.7.2.3). Catalysed by phosphoglycerate kinase: pgk (RY075_19040).
Step 8: 3-Phospho-D-glycerate <=> 2-Phospho-D-glycerate. 2-Phospho-D-glycerate <=> 3-Phospho-D-glycerate (R01518, EC 5.4.2.11, 5.4.2.12). Catalysed by 2,3-bisphosphoglycerate-dependent phosphoglycerate mutase: gpmA (RY075_07010); 2,3-bisphosphoglycerate-independent phosphoglycerate mutase: gpmM (RY075_00820); 2,3-bisphosphoglycerate-dependent phosphoglycerate mutase: gpmB (RY075_03890).
Step 9: 2-Phospho-D-glycerate <=> Phosphoenolpyruvate. 2-Phospho-D-glycerate <=> Phosphoenolpyruvate + H2O (R00658, EC 4.2.1.11). Catalysed by enolase 1/2/3: eno (RY075_18240).
Step 10: Phosphoenolpyruvate => Pyruvate. ATP + Pyruvate <=> ADP + Phosphoenolpyruvate (R00200, EC 2.7.1.40). Catalysed by pyruvate kinase: pykF (RY075_09780), pyk (RY075_14060).

[Gluconeogenesis, oxaloacetate => fructose-6P (module M00003, complete in this genome)]
Step 1: Oxaloacetate => Phosphoenolpyruvate. ATP + Oxaloacetate <=> ADP + Phosphoenolpyruvate + CO2 (R00341, EC 4.1.1.49). Catalysed by phosphoenolpyruvate carboxykinase (ATP): pckA (RY075_21500).
Step 2: Phosphoenolpyruvate <=> 2-Phospho-D-glycerate. Reaction R00658 (eno), as in step 9 of module M00001.
Step 3: 2-Phospho-D-glycerate <=> 3-Phospho-D-glycerate. Reaction R01518 (gpmA, gpmM, gpmB), as in step 8 of module M00001.
Step 4: 3-Phospho-D-glycerate <=> 3-Phospho-D-glyceroyl phosphate. Reaction R01512 (pgk), as in step 7 of module M00001.
Step 5: 3-Phospho-D-glyceroyl phosphate <=> D-Glyceraldehyde 3-phosphate. Reaction R01061 (gapA, gap), as in step 6 of module M00001.
Step 6: D-Glyceraldehyde 3-phosphate <=> Glycerone phosphate. Reaction R01015 (tpiA), as in step 5 of module M00001.
Step 7: Glycerone phosphate + D-Glyceraldehyde 3-phosphate <=> D-Fructose 1,6-bisphosphate. Reaction R01068 (fbaB), as in step 4 of module M00001.
Step 8: D-Fructose 1,6-bisphosphate => D-Fructose 6-phosphate. D-Fructose 1,6-bisphosphate + H2O <=> D-Fructose 6-phosphate + Orthophosphate (R00762, EC 3.1.3.11). Catalysed by fructose-1,6-bisphosphatase II: glpX (RY075_22660); fructose-1,6-bisphosphatase I: fbp (RY075_02975).

[Pyruvate oxidation, pyruvate => acetyl-CoA (module M00307, complete in this genome)]
Step 1: Pyruvate + Thiamin diphosphate => 2-(alpha-Hydroxyethyl)thiamine diphosphate. Pyruvate + Thiamin diphosphate <=> 2-(alpha-Hydroxyethyl)thiamine diphosphate + CO2 (R00014, EC 1.2.4.1). Catalysed by pyruvate dehydrogenase E1 component: aceE (RY075_04385).
Step 2: 2-(alpha-Hydroxyethyl)thiamine diphosphate + Enzyme N6-(lipoyl)lysine <=> [Dihydrolipoyllysine-residue acetyltransferase] S-acetyldihydrolipoyllysine + Thiamin diphosphate (R03270, EC 1.2.4.1). Catalysed by pyruvate dehydrogenase E1 component: aceE.
Step 3: [Dihydrolipoyllysine-residue acetyltransferase] S-acetyldihydrolipoyllysine <=> Acetyl-CoA + Enzyme N6-(dihydrolipoyl)lysine. Acetyl-CoA + Enzyme N6-(dihydrolipoyl)lysine <=> CoA + [Dihydrolipoyllysine-residue acetyltransferase] S-acetyldihydrolipoyllysine (R02569, EC 2.3.1.12). Catalysed by pyruvate dehydrogenase E2 component (dihydrolipoyllysine-residue acetyltransferase): aceF (RY075_04390).
- Alternative to steps 1-3: Pyruvate => Acetyl-CoA. Pyruvate + CoA + NAD+ <=> Acetyl-CoA + CO2 + NADH + H+ (R00209, EC 1.2.1.104). Catalysed by pyruvate dehydrogenase E1 component: aceE; dihydrolipoyl dehydrogenase: lpdA (RY075_04395); pyruvate dehydrogenase E2 component (dihydrolipoyllysine-residue acetyltransferase): aceF. Alternatively: 2 Reduced ferredoxin + Acetyl-CoA + CO2 + 2 H+ <=> 2 Oxidized ferredoxin + Pyruvate + CoA (R01196, EC 1.2.7.1). Catalysed by pyruvate-ferredoxin/flavodoxin oxidoreductase: nifJ (RY075_12205). Alternatively: Pyruvate + CoA + Oxidized flavodoxin <=> Acetyl-CoA + CO2 + Reduced flavodoxin (R10866, EC 1.2.8.1). Catalysed by pyruvate-ferredoxin/flavodoxin oxidoreductase: nifJ.
Step 4: Enzyme N6-(dihydrolipoyl)lysine <=> Enzyme N6-(lipoyl)lysine. Enzyme N6-(dihydrolipoyl)lysine + NAD+ <=> Enzyme N6-(lipoyl)lysine + NADH + H+ (R07618, EC 1.8.1.4). Catalysed by dihydrolipoyl dehydrogenase: lpdA.

[Further reactions]
- alpha-D-Glucose <=> beta-D-Glucose (R01602, EC 5.1.3.3). Catalysed by aldose 1-epimerase: galM (RY075_07015).
- beta-D-Glucose => beta-D-Glucose 6-phosphate. ATP + beta-D-Glucose <=> ADP + beta-D-Glucose 6-phosphate (R01600, EC 2.7.1.2). Catalysed by glucokinase: glk.
- alpha-D-Glucose 6-phosphate <=> beta-D-Glucose 6-phosphate (R02739, EC 5.3.1.9). Catalysed by glucose-6-phosphate isomerase: pgi.
- alpha-D-Glucose 6-phosphate <=> beta-D-Fructose 6-phosphate (R02740, EC 5.3.1.9). Catalysed by glucose-6-phosphate isomerase: pgi.
- Acetate => Acetyl-CoA. ATP + Acetate + CoA <=> AMP + Diphosphate + Acetyl-CoA (R00235, EC 6.2.1.1). Catalysed by acetyl-CoA synthetase: acs (RY075_01730).
- Acetaldehyde <=> Acetate. Acetaldehyde + NADP+ + H2O <=> Acetate + NADPH + H+ (R00711, EC 1.2.1.-). Catalysed by aldehyde dehydrogenase: aldB (RY075_22285).
- Ethanol <=> Acetaldehyde. Ethanol + NAD+ <=> Acetaldehyde + NADH + H+ (R00754, EC 1.1.1.1). Catalysed by acetaldehyde dehydrogenase / alcohol dehydrogenase: adhE (RY075_13265).
- D-Glucose 1-phosphate => alpha-D-Glucose. D-Glucose 1-phosphate + H2O <=> alpha-D-Glucose + Orthophosphate (R00947, EC 3.1.3.10). Catalysed by glucose-1-phosphatase: agp (RY075_08250); glucose-1-phosphatase: yihX (RY075_22895).
- D-Glucose 1-phosphate <=> alpha-D-Glucose 6-phosphate (R00959, EC 5.4.2.2). Catalysed by phosphoglucomutase: pgm (RY075_06760).
- D-Glucose => alpha-D-Glucose 6-phosphate. Protein N(pi)-phospho-L-histidine + D-Glucose <=> Protein histidine + alpha-D-Glucose 6-phosphate (R02738, EC 2.7.1.199). Catalysed by sugar PTS system EIIA component: crr (RY075_16365); glucose PTS system EIICB or EIICBA component: ptsG (RY075_08720); glucose PTS system EIICBA or EIICB component: RY075_05885.
- Salicin => Salicin 6-phosphate. Protein N(pi)-phospho-L-histidine + Salicin <=> Protein histidine + Salicin 6-phosphate (R04394, EC 2.7.1.-). Catalysed by beta-glucoside (arbutin/salicin/cellobiose) PTS system EIICB component: ascF (RY075_17955); sugar PTS system EIIA component: crr.
- Arbutin => Arbutin 6-phosphate. Protein N(pi)-phospho-L-histidine + Arbutin <=> Protein histidine + Arbutin 6-phosphate (R05132, EC 2.7.1.-). Catalysed by beta-glucoside (arbutin/salicin/cellobiose) PTS system EIICB component: ascF; sugar PTS system EIIA component: crr.

[Modules complete in this genome]
- Glycolysis, core module involving three-carbon compounds (M00002)
- Gluconeogenesis, oxaloacetate => fructose-6P (M00003)
- Glycolysis (Embden-Meyerhof pathway), glucose => pyruvate (M00001)
- Pyruvate oxidation, pyruvate => acetyl-CoA (M00307)
